One subsystem of AGORA2 Escherichia coli AI27, a genome-scale metabolic model of Escherichia coli AI27, version 2.01: 3 reactions and 9 genes.

1. Superoxide Dismutase, EC 1.15.1.1
   2 H+ + 2 superoxide => Hydrogen peroxide + O2  (cytosol)
   Genes: ECAI27_RS02490 or (ECAI27_RS17535 or WP_000007283.1) or ECAI27_RS17580 or WP_001297064.1 or WP_001296937.1
   KEGG R00275; MetaNetX MNXR104498

2. hydrogen peroxide reductase (thioredoxin), EC 1.11.1.7
   Hydrogen peroxide + Reduced thioredoxin => 2 H2O + Oxidized thioredoxin  (cytosol)
   Genes: ECAI27_RS13940
   MetaNetX MNXR84323

3. Hydrogen-Peroxide:Hydrogen-Peroxide Oxidoreductase Ec:1.11.1.6
   2 Hydrogen peroxide => 2 H2O + O2  (cytosol)
   Genes: (ECAI27_RS15485 or ECAI27_RS11780) or (ECAI27_RS11780 or ECAI27_RS15485)
   MetaNetX MNXR1045

Genes: ECAI27_RS02490, ECAI27_RS17535, WP_000007283.1, ECAI27_RS17580, WP_001297064.1, WP_001296937.1, ECAI27_RS13940, ECAI27_RS15485, ECAI27_RS11780

Subsystem: ROS detoxification